A KEGG organism pathway
Organism: Elizabethkingia anophelis JM-87 (Prokaryotes > Bacteria > Bacteroidota > Elizabethkingia)
Projected from a reference pathway through KEGG orthologs, so not all of it need apply to this organism.

[Reactions]
L-Tryptophan => Indole. L-Tryptophan + H2O <=> Indole + Pyruvate + Ammonia (R00673, EC 4.1.99.1). Catalysed by tryptophanase: BBD30_06445.
3-Hydroxyanthranilate => Cinnavalininate. 2 3-Hydroxyanthranilate + 4 Oxygen <=> Cinnavalininate + 2 Superoxide + 2 Hydrogen peroxide + 2 H+ (R02670, EC 1.11.1.21, 1.11.1.6). Catalysed by catalase: BBD30_07795; catalase-peroxidase: BBD30_17440.
2-Oxoadipate => Glutaryl-CoA. 2-Oxoadipate + CoA + NAD+ <=> Glutaryl-CoA + CO2 + NADH + H+ (R01933, EC 1.2.1.-). Catalysed by dihydrolipoyl dehydrogenase: BBD30_02785, BBD30_14110, BBD30_14770; 2-oxoglutarate dehydrogenase E2 component (dihydrolipoamide succinyltransferase): BBD30_14490, BBD30_17075.
Glutaryl-CoA => Crotonoyl-CoA. Glutaryl-CoA + Electron-transferring flavoprotein <=> Crotonoyl-CoA + Reduced electron-transferring flavoprotein + CO2 (R02488, EC 1.3.8.6). Catalysed by glutaryl-CoA dehydrogenase: BBD30_02665, BBD30_15355.
Acetoacetyl-CoA => Acetyl-CoA. 2 Acetyl-CoA <=> CoA + Acetoacetyl-CoA (R00238, EC 2.3.1.9). Catalysed by acetyl-CoA C-acetyltransferase: BBD30_02780, BBD30_02790, BBD30_15535.

Name of this pathway: Tryptophan metabolism - Elizabethkingia anophelis JM-87
KEGG pathway een00380
Class: Metabolism > Amino acid metabolism
